Methionine and cysteine metabolism in Aeromonas hydrophila 187
Subsystem of AGORA2 Aeromonas hydrophila 187, a genome-scale metabolic model of Aeromonas hydrophila 187, version 2.01. It holds 27 reactions and 38 genes.

reaction | equation | compartment | EC | gene rule | PMID
O-acetylhomoserine (thiol)-lyase | O-Acetyl-L-homoserine + Hydrogen sulfide => Acetate + H+ + L-homocysteine | cytosol | 2.5.1.49 | 1268077.3.2589.peg or 1268077.3.4077.peg | -
O-Acetyl-L-homoserine acetate-lyase | O-Acetyl-L-homoserine + Reduced thioredoxin + thiosulfate(2-) <=> Acetate + H+ + L-homocysteine + Sulfite + Oxidized thioredoxin | cytosol | 2.5.1.49 | F880_RS0120915 or F880_RS0113270 | -
cysteine synthase (Thiosulfate) | O-Acetyl-L-serine + Reduced thioredoxin + thiosulfate(2-) <=> Acetate + L-cysteine + H+ + Sulfite + Oxidized thioredoxin | cytosol | 2.5.1.47 | F880_RS0106165 or F880_RS0107375 | -
O-Acetyl-L-homoserine succinate-lyase (adding cysteine) | O-Acetyl-L-homoserine + L-cysteine => Acetate + L-cystathionine + H+ | cytosol | 2.5.1.48 | 1268077.3.3990.peg | -
O-succinylhomoserine lyase reversible | L-cysteine + O-Succinyl-L-homoserine <=> L-cystathionine + H+ + Succinate | cytosol | 4.2.99.9 | F880_RS0120485 or WP_005298856.1 | -
3-Mercaptopyruvate:Cyanide Sulfurtransferase | 3-mercaptopyruvate + Sulfite => Pyruvate + thiosulfate(2-) | cytosol | 2.8.1.2 | F880_RS0119205 | -
3-sulfolactate bisulfite-lyase | 3-Sulfolactate <=> H+ + Pyruvate + Sulfite | cytosol | - | F880_RS0115545 or WP_017782983.1 | -
L-methionine-S-oxide reductase, reversible | L-Methionine Sulfoxide + Reduced thioredoxin <=> H2O + L-methionine + Oxidized thioredoxin | cytosol | 1.8.4.13, 1.8.4.14 | F880_RS0115185 | -
Methionine Adenosyltransferase | ATP + H2O + L-methionine => S-Adenosyl-L-methionine + phosphate + Diphosphate | cytosol | 2.5.1.6 | F880_RS0106905 | -
Methyltransferase | 5 Methyltetrahydropteroyltri L glutamate + S-Adenosyl-L-homocysteine + H+ <=> S-Adenosyl-L-methionine + Tetrahydropteroyltri L glutamate | cytosol | 2.1.1.- | F880_RS0113155 | -
S-adenosyl-L-methionine:S-adenosyl-L-methionine 3-amino-3-carboxypropyltransferase | 3 S-Adenosyl-L-methionine <=> 3 5-Methylthioadenosine + 4 H+ + Nicotianamine | cytosol | - | F880_RS0107375 or F880_RS0106165 | -
homocysteine S-methyltransferase | S-Adenosyl-L-methionine + L-homocysteine => S-Adenosyl-L-homocysteine + H+ + L-methionine | cytosol | 2.1.1.10 | 1268077.3.2020.peg | -
Adenosylhomocysteinase | S-Adenosyl-L-homocysteine + H2O <=> Adenosine + L-homocysteine | cytosol | 3.3.1.1 | (WP_017781775.1 or F880_RS0105605) or (F880_RS0103820 or WP_005302521.1 or F880_RS0108205 or WP_017781352.1 or F880_RS0115970 or WP_017781575.1 or WP_005304086.1) | -
Cystathionine Beta-Synthase | L-homocysteine + L-serine => L-cystathionine + H2O | cytosol | 4.2.1.22 | 1268077.3.1209_5.peg or 1268077.3.1451_5.peg | -
Homocysteine Methyltransferase | L-homocysteine + S-Methyl-L-methionine => H+ + 2 L-methionine | cytosol | 2.1.1.10 | WP_017782341.1 or F880_RS0110305 | -
Methionine Synthase | 5-Methyltetrahydrofolate + L-homocysteine => H+ + L-methionine + 5,6,7,8-Tetrahydrofolate | cytosol | 2.1.1.13 | 1268077.3.3366.peg | -
5 methyltetrahydropteroyltriglutamate homocysteine S methyltransferase | 5 Methyltetrahydropteroyltri L glutamate + L-homocysteine => L-methionine + Tetrahydropteroyltri L glutamate | cytosol | 2.1.1.14 | 1268077.3.2564_18.peg | -
S-adenosylhomocysteine nucleosidase reversible | S-Adenosyl-L-homocysteine + H2O <=> Adenine + S-Ribosyl-L-homocysteine | cytosol | 3.2.2.9 | F880_RS0105045 and F880_RS0105045 | -
S-ribosylhomocysteine cleavage enzyme | S-Ribosyl-L-homocysteine => 4,5-dihydroxy-2,3-pentanedione + L-homocysteine | cytosol | 4.4.1.21 | F880_RS0109180 | -
homoserine O-succinyltransferase | L-homoserine + Succinyl-CoA => CoA + O-Succinyl-L-homoserine | cytosol | 2.3.1.46 | 1268077.3.4185.peg | -
O-succinylhomoserine lyase (H2S), irreversible | Hydrogen sulfide + O-Succinyl-L-homoserine => H+ + L-homocysteine + Succinate | cytosol | 4.2.99.9 | F880_RS0120915 | -
O-succinylhomoserine lyase (elimination) | H2O + O-Succinyl-L-homoserine => 2-Oxobutanoate + H+ + Ammonium + Succinate | cytosol | - | WP_005298856.1 or F880_RS0120485 | -
3-Mercaptopyruvate Sulfurtransferase | hydrogen cyanide + 3-mercaptopyruvate => H+ + Pyruvate + thiocyanate | cytosol | 2.8.1.2 | F880_RS0119205 | -
RE3009C | Phosphoadenosine phosphosulfate + Reduced thioredoxin => 2 H+ + adenosine 3,5-bismonophosphate(4-) + Sulfite + Oxidized thioredoxin | cytosol | - | F880_RS0103180 and unknown gene | -
Serine acetyltransferase (EC 2.3.1.30) | Acetyl-CoA + L-serine => O-Acetyl-L-serine + CoA | cytosol | 2.3.1.30 | 1268077.3.4135_1.peg | -
cysteine synthase | O-Acetyl-L-serine + Hydrogen sulfide => Acetate + L-cysteine + H+ | cytosol | 2.5.1.47 | 1268077.3.1209_5.peg or 1268077.3.1451_5.peg | -
L-Serine Ammonia-Lyase Ec:4.3.1.17 | L-serine => Ammonium + Pyruvate | cytosol | 4.3.1.17 | (F880_RS0113890 or F880_RS0113885) and (F880_RS0113890 or F880_RS0113885) | -

Genes: F880_RS0113155, WP_017781775.1, F880_RS0105605, F880_RS0103820, WP_005302521.1, F880_RS0108205, WP_017781352.1, F880_RS0115970, WP_017781575.1, WP_005304086.1, F880_RS0105045, 1268077.3.2589.peg, 1268077.3.4077.peg, F880_RS0120915, F880_RS0113270, F880_RS0107375, F880_RS0106165, 1268077.3.1209_5.peg, 1268077.3.1451_5.peg, 1268077.3.2020.peg, WP_017782341.1, F880_RS0110305, F880_RS0119205, 1268077.3.4185.peg, F880_RS0106905, 1268077.3.3990.peg, 1268077.3.3366.peg, F880_RS0115185, 1268077.3.2564_18.peg, F880_RS0103180, F880_RS0109180, 1268077.3.4135_1.peg, F880_RS0120485, WP_005298856.1, F880_RS0115545, WP_017782983.1, F880_RS0113890, F880_RS0113885